KBase model GCF_000297055.2: Valine, leucine and isoleucine degradation
Organism: Sulfuricella denitrificans skB26
3 reactions and 1 gene.
The model file names no subsystems; reactions are grouped by the subsystem or pathway that their identifiers have in BiGG, VMH, KEGG or MetaCyc, so a group may be only a fragment of its pathway.

1. L-Isoleucine:2-oxoglutarate aminotransferase, EC 2.6.1.42
   2-Oxoglutarate + L-Isoleucine <-> L-Glutamate + 3MOP  (cytosol)
   Genes: SCD_RS09695

2. L-Valine:2-oxoglutarate aminotransferase, EC 2.6.1.42, 2.6.1.6
   2-Oxoglutarate + L-Valine <-> L-Glutamate + 3-Methyl-2-oxobutanoate  (cytosol)
   Genes: SCD_RS09695

3. L-Leucine:2-oxoglutarate aminotransferase, EC 2.6.1.42, 2.6.1.6, 2.6.1.67
   2-Oxoglutarate + L-Leucine <-> L-Glutamate + 4MOP  (cytosol)
   Genes: SCD_RS09695